# Metabolic pathways - Acinetobacter schindleri (part 5 of 6)
KEGG pathway asj01100
Organism: Acinetobacter schindleri (Prokaryotes > Bacteria > other Gammaproteobacteria > Acinetobacter)
Derived from the reference map by orthology, which does not show that the pathway is active here.
Only part of this genome's gene assignments is listed here.

Further reactions:
- 8-Amino-7-(carboxyamino)nonanoate <=> Dethiobiotin. 8-Amino-7-(carboxyamino)nonanoate + ATP <=> Dethiobiotin + ADP + Orthophosphate (R12934, EC 6.3.3.3). Catalysed by dethiobiotin synthetase: bioD.
- 1D-myo-Inositol 3-phosphate <=> myo-Inositol. 1D-myo-Inositol 3-phosphate + H2O <=> myo-Inositol + Orthophosphate (R01187, EC 3.1.3.25). Catalysed by myo-inositol-1(or 4)-monophosphatase: suhB (AsACE_CH02528).
- N4-Acetylaminobutanal <=> 4-Acetamidobutanoate. N4-Acetylaminobutanal + NAD+ + H2O <=> 4-Acetamidobutanoate + NADH + H+ (R05050, EC 1.2.1.3). Catalysed by aldehyde dehydrogenase (NAD+): AsACE_CH01698.
- (S)-Malate <=> Pyruvate + CO2. (S)-Malate + NADP+ <=> Pyruvate + CO2 + NADPH + H+ (R00216, EC 1.1.1.40). Catalysed by malate dehydrogenase (oxaloacetate-decarboxylating)(NADP+): dme (AsACE_CH02002).
- Sulfate <=> Adenylyl sulfate. ATP + Sulfate <=> Diphosphate + Adenylyl sulfate (R00529, EC 2.7.7.4). Catalysed by sulfate adenylyltransferase subunit 1: cysN (AsACE_CH00834); sulfate adenylyltransferase subunit 2: cysD (AsACE_CH00833).
- 3'-Phosphoadenylyl sulfate <=> Sulfite. Thioredoxin + 3'-Phosphoadenylyl sulfate <=> Thioredoxin disulfide + Sulfite + Adenosine 3',5'-bisphosphate (R02021, EC 1.8.4.8). Catalysed by phosphoadenosine phosphosulfate reductase: cysH (AsACE_CH00753).
- Dihydrolipoylprotein <=> Lipoylprotein. Dihydrolipoylprotein + NAD+ <=> Lipoylprotein + NADH + H+ (R03815, EC 1.8.1.4). Catalysed by dihydrolipoyl dehydrogenase: AsACE_CH00822.
- UDP-alpha-D-galactose <=> UDP-glucose. UDP-glucose <=> UDP-alpha-D-galactose (R00291, EC 5.1.3.2). Catalysed by UDP-glucose 4-epimerase: AsACE_CH01315, exoB (AsACE_CH02787).
- sn-Glycerol 3-phosphate <=> 1-Acyl-sn-glycerol 3-phosphate. sn-Glycerol 3-phosphate + Acyl-CoA <=> 1-Acyl-sn-glycerol 3-phosphate + CoA (R00851, EC 2.3.1.15). Catalysed by glycerol-3-phosphate O-acyltransferase: plsB (AsACE_CH02515).
- 2,5-Dioxopentanoate <=> 2-Oxoglutarate. 2,5-Dioxopentanoate + NADP+ + H2O <=> 2-Oxoglutarate + NADPH + H+ (R00264, EC 1.2.1.3). Catalysed by aldehyde dehydrogenase (NAD+): AsACE_CH01698.
- (S)-1-Pyrroline-5-carboxylate <=> L-Proline. L-Proline + NAD+ <=> (S)-1-Pyrroline-5-carboxylate + NADH + H+ (R01248, EC 1.5.1.2). Catalysed by pyrroline-5-carboxylate reductase: proC.
- 3-(Methylthio)propanoyl-CoA <=> 3-(Methylthio)acryloyl-CoA. 3-(Methylthio)propanoyl-CoA + Acceptor <=> 3-(Methylthio)acryloyl-CoA + Reduced acceptor (R11130, EC 1.3.99.41). Catalysed by 3-(methylsulfanyl)propanoyl-CoA dehydrogenase: AsACE_CH02311, AsACE_CH02535.
- Succinate semialdehyde <=> Succinate. Succinate semialdehyde + NAD+ + H2O <=> Succinate + NADH + H+ (R00713, EC 1.2.1.16). Catalysed by succinate-semialdehyde dehydrogenase / glutarate-semialdehyde dehydrogenase: AsACE_CH02731.
- Succinate semialdehyde <=> Succinate. Succinate semialdehyde + NADP+ + H2O <=> Succinate + NADPH + H+ (R00714, EC 1.2.1.16, 1.2.1.79). Catalysed by succinate-semialdehyde dehydrogenase / glutarate-semialdehyde dehydrogenase: AsACE_CH02731.
- Prephenate <=> L-Arogenate. Oxaloacetate + L-Arogenate <=> L-Aspartate + Prephenate (R01731, EC 2.6.1.57). Catalysed by aromatic-amino-acid transaminase: tyrB.
- L-Arogenate <=> L-Phenylalanine. L-Arogenate <=> L-Phenylalanine + H2O + CO2 (R00691, EC 4.2.1.51). Catalysed by chorismate mutase / prephenate dehydratase: pheA.
- D-Glucose 1-phosphate <=> D-Glucose 6-phosphate (R08639, EC 5.4.2.2). Catalysed by phosphomannomutase / phosphoglucomutase: AsACE_CH00687.
- Hexadecanoic acid <=> Palmitoyl-CoA. ATP + Hexadecanoic acid + CoA <=> AMP + Palmitoyl-CoA + Diphosphate (R01280, EC 6.2.1.3). Catalysed by long-chain-fatty-acid---CoA ligase: fadD-1 (AsACE_CH01435), fadD-2 (AsACE_CH02699).
- Ubiquinone + NADH + H+ => Ubiquinol + NAD+. Ubiquinone + NADH + H+ + 4 H+ <=> Ubiquinol + NAD+ + 4 H+ (R11945, EC 7.1.1.2). Catalysed by NADH-quinone oxidoreductase subunit A: nuoA (AsACE_CH02195); NADH-quinone oxidoreductase subunit B: nuoB (AsACE_CH02194); NADH-quinone oxidoreductase subunit E: nuoE (AsACE_CH02192); NADH-quinone oxidoreductase subunit F: nuoF (AsACE_CH02191); NADH-quinone oxidoreductase subunit G: nuoG (AsACE_CH02190); NADH-quinone oxidoreductase subunit H: nuoH (AsACE_CH02189); NADH-quinone oxidoreductase subunit I: nuoI (AsACE_CH02188); NADH-quinone oxidoreductase subunit J: nuoJ (AsACE_CH02187); NADH-quinone oxidoreductase subunit K: nuoK (AsACE_CH02186); NADH-quinone oxidoreductase subunit L: nuoL (AsACE_CH02185); NADH-quinone oxidoreductase subunit M: nuoM (AsACE_CH02184); NADH-quinone oxidoreductase subunit N: nuoN (AsACE_CH02183); NADH-quinone oxidoreductase subunit C/D: nuoCD (AsACE_CH02193).
- D-Ribose 5-phosphate <=> 5-Phospho-alpha-D-ribose 1-diphosphate. ATP + D-Ribose 5-phosphate <=> AMP + 5-Phospho-alpha-D-ribose 1-diphosphate (R01049, EC 2.7.6.1). Catalysed by ribose-phosphate pyrophosphokinase: prs (AsACE_CH02063).
- 2-Oxoadipate <=> Glutaryl-CoA. 2-Oxoadipate + CoA + NAD+ <=> Glutaryl-CoA + CO2 + NADH + H+ (R01933, EC 1.2.1.-). Catalysed by dihydrolipoyl dehydrogenase: AsACE_CH00822; 2-oxoglutarate dehydrogenase E2 component (dihydrolipoamide succinyltransferase): sucB.
- Malonyl-[acyl-carrier protein] + Hexadecanoyl-[acp] <=> 3-Oxostearoyl-[acp]. Hexadecanoyl-[acp] + Malonyl-[acyl-carrier protein] <=> 3-Oxostearoyl-[acp] + Acyl-carrier protein + CO2 (R07762, EC 2.3.1.41). Catalysed by 3-oxoacyl-[acyl-carrier-protein] synthase I: fabB.
- 3-Oxostearoyl-[acp] <=> (3R)-3-Hydroxyoctadecanoyl-[acyl-carrier protein]. 3-Oxostearoyl-[acp] + NADPH + H+ <=> (3R)-3-Hydroxyoctadecanoyl-[acyl-carrier protein] + NADP+ (R07763, EC 1.1.1.100). Catalysed by 3-oxoacyl-[acyl-carrier protein] reductase: AsACE_CH00855, AsACE_CH01678.
- (3R)-3-Hydroxyoctadecanoyl-[acyl-carrier protein] <=> (2E)-Octadecenoyl-[acp]. (3R)-3-Hydroxyoctadecanoyl-[acyl-carrier protein] <=> (2E)-Octadecenoyl-[acp] + H2O (R07764, EC 2.3.1.-, 4.2.1.-). Catalysed by 3-hydroxyacyl-[acyl-carrier-protein] dehydratase: fabZ.
- (2E)-Octadecenoyl-[acp] <=> Octadecanoyl-[acyl-carrier protein]. (2E)-Octadecenoyl-[acp] + NADH + H+ <=> Octadecanoyl-[acyl-carrier protein] + NAD+ (R07765, EC 1.3.1.9). Catalysed by enoyl-[acyl-carrier protein] reductase I: fabI.
- Retinol <=> Retinal. Retinol + NAD+ <=> Retinal + NADH + H+ (R02124, EC 1.1.1.1). Catalysed by S-(hydroxymethyl)glutathione dehydrogenase / alcohol dehydrogenase: frmA-1 (AsACE_CH01515), frmA-2 (AsACE_p100121).
- Pantetheine 4'-phosphate <=> Dephospho-CoA. Dephospho-CoA + H2O <=> Pantetheine 4'-phosphate + AMP (R03036, EC 3.6.1.9). Catalysed by nucleoside triphosphate diphosphatase: mazG (AsACE_CH00526).
- Acetoacetyl-CoA <=> Acetoacetate. Succinyl-CoA + Acetoacetate <=> Succinate + Acetoacetyl-CoA (R00410, EC 2.8.3.5). Catalysed by 3-oxoacid CoA-transferase subunit A: lpsI (AsACE_CH00718); 3-oxoacid CoA-transferase subunit B: lpsJ (AsACE_CH00717).
- Acetoacetyl-CoA <=> (S)-3-Hydroxybutanoyl-CoA. (S)-3-Hydroxybutanoyl-CoA + NADP+ <=> Acetoacetyl-CoA + NADPH + H+ (R01976, EC 1.1.1.157). Catalysed by 3-hydroxybutyryl-CoA dehydrogenase: AsACE_CH01445.
- (S)-3-Hydroxybutanoyl-CoA <=> (R)-3-Hydroxybutanoyl-CoA (R03276, EC 5.1.2.3). Catalysed by 3-hydroxyacyl-CoA dehydrogenase / enoyl-CoA hydratase / 3-hydroxybutyryl-CoA epimerase: fadJ; 3-hydroxyacyl-CoA dehydrogenase / enoyl-CoA hydratase / 3-hydroxybutyryl-CoA epimerase / enoyl-CoA isomerase: fadB.
- Propanoyl-CoA <=> Propanoyl phosphate. Propanoyl-CoA + Orthophosphate <=> Propanoyl phosphate + CoA (R00921, EC 2.3.1.8). Catalysed by phosphate acetyltransferase: pta.
- Propanoyl-CoA <=> 2-Methylacetoacetyl-CoA. Propanoyl-CoA + Acetyl-CoA <=> CoA + 2-Methylacetoacetyl-CoA (R00927, EC 2.3.1.16). Catalysed by acetyl-CoA acyltransferase: fadA-1.
- Fumarate <=> L-Aspartate. L-Aspartate <=> Fumarate + Ammonia (R00490, EC 4.3.1.1). Catalysed by aspartate ammonia-lyase: aspA (AsACE_CH01247).
- L-Glutamate <=> L-Glutamine. L-Glutamine + H2O <=> L-Glutamate + Ammonia (R00256, EC 3.5.1.2, 6.3.5.5). Catalysed by glutaminase: glsA (AsACE_CH00778); carbamoyl-phosphate synthase large subunit: carB; carbamoyl-phosphate synthase small subunit: carA.
- L-Glutamate <=> D-Glutamate (R00260, EC 5.1.1.3). Catalysed by glutamate racemase: murI (AsACE_CH00312).
- 2-Oxoglutarate <=> L-Glutamate. 2 L-Glutamate + NADP+ <=> L-Glutamine + 2-Oxoglutarate + NADPH + H+ (R00114, EC 1.4.1.13). Catalysed by glutamate synthase (NADPH) large chain: gltB; glutamate synthase (NADPH) small chain: gltD.
- L-Glutamate <=> (S)-1-Pyrroline-5-carboxylate. (S)-1-Pyrroline-5-carboxylate + NAD+ + 2 H2O <=> L-Glutamate + NADH + H+ (R00707, EC 1.2.1.88). Catalysed by RHH-type transcriptional regulator, proline utilization regulon repressor / proline dehydrogenase / delta 1-pyrroline-5-carboxylate dehydrogenase: putA.
- Glyoxylate <=> Glycolate. Glycolate + NADP+ <=> Glyoxylate + NADPH + H+ (R00465, EC 1.1.1.79). Catalysed by glyoxylate/hydroxypyruvate/2-ketogluconate reductase: ghrB; glyoxylate/hydroxypyruvate reductase: ghrA.
- (4R)-4-Hydroxy-2-oxoglutarate <=> L-erythro-4-Hydroxyglutamate. L-erythro-4-Hydroxyglutamate + 2-Oxoglutarate <=> (4R)-4-Hydroxy-2-oxoglutarate + L-Glutamate (R05052, EC 2.6.1.1). Catalysed by aspartate aminotransferase: aatA.
- L-erythro-4-Hydroxyglutamate <=> L-1-Pyrroline-3-hydroxy-5-carboxylate. L-1-Pyrroline-3-hydroxy-5-carboxylate + NAD+ + 2 H2O <=> L-erythro-4-Hydroxyglutamate + NADH + H+ (R04444, EC 1.2.1.88). Catalysed by RHH-type transcriptional regulator, proline utilization regulon repressor / proline dehydrogenase / delta 1-pyrroline-5-carboxylate dehydrogenase: putA.
- L-erythro-4-Hydroxyglutamate <=> L-1-Pyrroline-3-hydroxy-5-carboxylate. L-1-Pyrroline-3-hydroxy-5-carboxylate + NADP+ + 2 H2O <=> L-erythro-4-Hydroxyglutamate + NADPH + H+ (R04445, EC 1.2.1.88). Catalysed by RHH-type transcriptional regulator, proline utilization regulon repressor / proline dehydrogenase / delta 1-pyrroline-5-carboxylate dehydrogenase: putA.
- L-erythro-4-Hydroxyglutamate <=> L-4-Hydroxyglutamate semialdehyde. L-erythro-4-Hydroxyglutamate + NADH + H+ <=> L-4-Hydroxyglutamate semialdehyde + NAD+ + H2O (R05051, EC 1.2.1.88). Catalysed by RHH-type transcriptional regulator, proline utilization regulon repressor / proline dehydrogenase / delta 1-pyrroline-5-carboxylate dehydrogenase: putA.
- Pyruvate <=> (S)-Lactate. (S)-Lactate + 2 Ferricytochrome c <=> Pyruvate + 2 Ferrocytochrome c + 2 H+ (R00196, EC 1.1.2.3). Catalysed by L-lactate dehydrogenase (cytochrome): lldD (AsACE_CH00918).
- Acetate <=> Acetyl adenylate. ATP + Acetate <=> Diphosphate + Acetyl adenylate (R00316, EC 6.2.1.1). Catalysed by acetyl-CoA synthetase: acsA.
- Acetyl adenylate <=> Acetyl-CoA. Acetyl adenylate + CoA <=> AMP + Acetyl-CoA (R00236, EC 6.2.1.1). Catalysed by acetyl-CoA synthetase: acsA.
- Acetaldehyde <=> Acetate. Acetaldehyde + NAD+ + H2O <=> Acetate + NADH + H+ (R00710, EC 1.2.1.3). Catalysed by aldehyde dehydrogenase (NAD+): AsACE_CH01698.
- Acetaldehyde <=> Acetate. Acetaldehyde + NADP+ + H2O <=> Acetate + NADPH + H+ (R00711, EC 1.2.1.-). Catalysed by aldehyde dehydrogenase: AsACE_CH02778, AsACE_p100012.
- Pyruvate <=> Acetyl-CoA. Pyruvate + CoA + NAD+ <=> Acetyl-CoA + CO2 + NADH + H+ (R00209, EC 1.2.1.104). Catalysed by pyruvate dehydrogenase E1 component: aceE (AsACE_CH00139); dihydrolipoyl dehydrogenase: AsACE_CH00822; pyruvate dehydrogenase E2 component (dihydrolipoyllysine-residue acetyltransferase): aceF (AsACE_CH00140), AsACE_p100040.
- Pyruvate <=> (R)-Lactate. (R)-Lactate + NAD+ <=> Pyruvate + NADH + H+ (R00704, EC 1.1.1.28). Catalysed by D-lactate dehydrogenase (quinone): dld (AsACE_CH00919).
- Pyruvate <=> L-Cysteine. L-Cysteine + H2O <=> Hydrogen sulfide + Pyruvate + Ammonia (R00782, EC 4.4.1.13). Catalysed by cysteine-S-conjugate beta-lyase: AsACE_CH02505.
- L-Cystine <=> Thiocysteine. L-Cystine + H2O <=> Pyruvate + Ammonia + Thiocysteine (R02408, EC 4.4.1.13). Catalysed by cysteine-S-conjugate beta-lyase: AsACE_CH02505.
- L-Cysteate <=> 3-Sulfopyruvate. L-Cysteate + 2-Oxoglutarate <=> 3-Sulfopyruvate + L-Glutamate (R02433, EC 2.6.1.1). Catalysed by aspartate aminotransferase: aatA.
- D-Alanine <=> D-Alanyl-D-alanine. ATP + 2 D-Alanine <=> ADP + Orthophosphate + D-Alanyl-D-alanine (R01150, EC 6.3.2.4). Catalysed by D-alanine-D-alanine ligase: ddl (AsACE_CH00132).
- 3-Sulfinylpyruvate <=> 3-Sulfino-L-alanine. 3-Sulfino-L-alanine + 2-Oxoglutarate <=> 3-Sulfinylpyruvate + L-Glutamate (R02619, EC 2.6.1.1). Catalysed by aspartate aminotransferase: aatA.
- L-Cysteine + [Enzyme]-cysteine <=> [Enzyme]-S-sulfanylcysteine. [Enzyme]-cysteine + L-Cysteine <=> [Enzyme]-S-sulfanylcysteine + L-Alanine (R07460, EC 2.8.1.7). Catalysed by cysteine desulfurase: iscS (AsACE_CH01257).
- Pyruvate <=> (R)-Lactate. (R)-Lactate + Quinone <=> Pyruvate + Hydroquinone (R11591, EC 1.1.5.12). Catalysed by D-lactate dehydrogenase (quinone): dld.
- Mercaptopyruvate <=> L-Cysteine. L-Cysteine + 2-Oxoglutarate <=> Mercaptopyruvate + Glutamate (R00896, EC 2.6.1.1). Catalysed by aspartate aminotransferase: aatA.
- Oxaloacetate <=> L-Aspartate. L-Aspartate + H2O + Oxygen <=> Oxaloacetate + Ammonia + Hydrogen peroxide (R00357, EC 1.4.3.16). Catalysed by L-aspartate oxidase: nadB.
- 2-Oxoglutarate <=> Succinyl-CoA. 2-Oxoglutarate + CoA + NAD+ <=> Succinyl-CoA + CO2 + NADH + H+ (R08549, EC 1.2.1.105). Catalysed by 2-oxoglutarate dehydrogenase E1 component: sucA; dihydrolipoyl dehydrogenase: AsACE_CH00822; 2-oxoglutarate dehydrogenase E2 component (dihydrolipoamide succinyltransferase): sucB.
- D-Glutamate <=> D-Glutamine. D-Glutamine + H2O <=> D-Glutamate + Ammonia (R01579, EC 3.5.1.2). Catalysed by glutaminase: glsA.
- 5'-Methylthioadenosine <=> 5'-S-Methyl-5'-thioinosine. 5'-Methylthioadenosine + H2O <=> 5'-S-Methyl-5'-thioinosine + Ammonia (R09660, EC 3.5.4.31). Catalysed by 5-methylthioadenosine/S-adenosylhomocysteine deaminase: mtaD (AsACE_CH01376).
- 2-Hydroxy-2,4-pentadienoate <=> 2-Hydroxy-6-oxoocta-2,4,7-trienoate. 2-Hydroxy-6-oxoocta-2,4,7-trienoate + H2O <=> 2-Hydroxy-2,4-pentadienoate + Acrylic acid (R05362, EC 3.7.1.9). Catalysed by 2-hydroxymuconate-semialdehyde hydrolase: AsACE_CH00356.
- 2-Methylpropanoyl-CoA <=> 2-Methylprop-2-enoyl-CoA. 2-Methylpropanoyl-CoA + Acceptor <=> 2-Methylprop-2-enoyl-CoA + Reduced acceptor (R02661, EC 1.3.8.7). Catalysed by acyl-CoA dehydrogenase: AsACE_CH01550.
- 2-Methylprop-2-enoyl-CoA <=> (S)-3-Hydroxyisobutyryl-CoA. 2-Methylprop-2-enoyl-CoA + H2O <=> (S)-3-Hydroxyisobutyryl-CoA (R04224, EC 4.2.1.17). Catalysed by 3-hydroxyacyl-CoA dehydrogenase / enoyl-CoA hydratase / 3-hydroxybutyryl-CoA epimerase: fadJ; 3-hydroxyacyl-CoA dehydrogenase / enoyl-CoA hydratase / 3-hydroxybutyryl-CoA epimerase / enoyl-CoA isomerase: fadB.
- (S)-Methylmalonate semialdehyde <=> Methylmalonate. (S)-Methylmalonate semialdehyde + NAD+ + H2O <=> Methylmalonate + NADH + H+ (R03869, EC 1.2.1.3). Catalysed by aldehyde dehydrogenase (NAD+): AsACE_CH01698.
- D-Phenylalanine <=> Phenylpyruvate. D-Phenylalanine + H2O + Quinone <=> Phenylpyruvate + Ammonia + Hydroquinone (R01374, EC 1.4.5.1). Catalysed by D-amino-acid dehydrogenase: dadA-1 (AsACE_CH00661), dadA-2 (AsACE_CH01542).
- 2-Phenylacetamide <=> Phenylacetic acid. 2-Phenylacetamide + H2O <=> Phenylacetic acid + Ammonia (R02540, EC 3.5.1.4). Catalysed by amidase: amiE (AsACE_CH00092).
- L-Phenylalanine <=> 2-Phenylacetamide. L-Phenylalanine + Oxygen <=> 2-Phenylacetamide + CO2 (R00698, EC 1.11.1.21). Catalysed by catalase-peroxidase: katG (AsACE_CH00366).
- 4-Coumaryl alcohol <=> p-Hydroxyphenyl lignin (R04007, EC 1.11.1.21). Catalysed by catalase-peroxidase: katG.
- Coniferyl alcohol <=> Guaiacyl lignin (R02596, EC 1.11.1.21). Catalysed by catalase-peroxidase: katG.
- Sinapyl alcohol <=> Syringyl lignin (R03919, EC 1.11.1.21). Catalysed by catalase-peroxidase: katG.
- Itaconate <=> Itaconyl-CoA. ATP + Itaconate + CoA <=> ADP + Orthophosphate + Itaconyl-CoA (R02404, EC 6.2.1.5). Catalysed by succinyl-CoA synthetase alpha subunit: sucD; succinyl-CoA synthetase beta subunit: sucC.
- GTP <=> GMP. GTP + H2O <=> GMP + Diphosphate (R00426, EC 3.6.1.9). Catalysed by nucleoside triphosphate diphosphatase: mazG.
- GTP <=> Guanosine 3'-diphosphate 5'-triphosphate. ATP + GTP <=> AMP + Guanosine 3'-diphosphate 5'-triphosphate (R00429, EC 2.7.6.5). Catalysed by GTP pyrophosphokinase: relA (AsACE_CH02327).
- Guanosine 3'-diphosphate 5'-triphosphate <=> Guanosine 3',5'-bis(diphosphate). Guanosine 3'-diphosphate 5'-triphosphate + H2O <=> Guanosine 3',5'-bis(diphosphate) + Orthophosphate (R03409, EC 3.6.1.11, 3.6.1.40). Catalysed by exopolyphosphatase / guanosine-5'-triphosphate,3'-diphosphate pyrophosphatase: ppx (AsACE_CH00579).
- Guanine <=> GMP. GMP + Diphosphate <=> Guanine + 5-Phospho-alpha-D-ribose 1-diphosphate (R01229, EC 2.4.2.22, 2.4.2.8). Catalysed by hypoxanthine phosphoribosyltransferase: hpt (AsACE_CH02878); xanthine phosphoribosyltransferase: xpt (AsACE_CH02446).
- Xanthine <=> Xanthosine 5'-phosphate. Xanthosine 5'-phosphate + Diphosphate <=> Xanthine + 5-Phospho-alpha-D-ribose 1-diphosphate (R02142, EC 2.4.2.22, 2.4.2.8). Catalysed by hypoxanthine phosphoribosyltransferase: hpt; xanthine phosphoribosyltransferase: xpt.
- Xanthosine 5'-phosphate <=> Xanthosine. Xanthosine 5'-phosphate + H2O <=> Xanthosine + Orthophosphate (R02719, EC 3.1.3.5). Catalysed by 5'/3'-nucleotidase: surE.
- Xanthosine <=> Xanthine. Xanthosine + Orthophosphate <=> Xanthine + alpha-D-Ribose 1-phosphate (R02297, EC 2.4.2.1). Catalysed by purine/pyrimidine-nucleoside phosphorylase: AsACE_CH02648, AsACE_CH02746.
- Deoxyguanosine <=> dGMP. dGMP + H2O <=> Deoxyguanosine + Orthophosphate (R01968, EC 3.1.3.5). Catalysed by 5'/3'-nucleotidase: surE.
- Dihydrofolate <=> Folate. Dihydrofolate + NAD+ <=> Folate + NADH + H+ (R02235, EC 1.5.1.3). Catalysed by dihydrofolate reductase: folA.
- Folate <=> Tetrahydrofolate. Tetrahydrofolate + 2 NAD+ <=> Folate + 2 NADH + 2 H+ (R00937, EC 1.5.1.3). Catalysed by dihydrofolate reductase: folA.
- Tetrahydrofolate <=> 10-Formyltetrahydrofolate. 10-Formyltetrahydrofolate + H2O <=> Formate + Tetrahydrofolate (R00944, EC 3.5.1.10). Catalysed by formyltetrahydrofolate deformylase: purU (AsACE_CH00409).
- Tetrahydrofolate <=> 10-Formyltetrahydrofolate. L-Methionyl-tRNA + 10-Formyltetrahydrofolate <=> Tetrahydrofolate + N-Formylmethionyl-tRNA (R03940, EC 2.1.2.9). Catalysed by methionyl-tRNA formyltransferase: fmt (AsACE_CH02845).
- Tetrahydrofolate <=> 5,10-Methenyltetrahydrofolate. 5'-Phosphoribosylglycinamide + 5,10-Methenyltetrahydrofolate + H2O <=> 5'-Phosphoribosyl-N-formylglycinamide + Tetrahydrofolate (R04326, EC 2.1.2.2). Catalysed by phosphoribosylglycinamide formyltransferase 1: purN.
- Folate <=> Tetrahydrofolate. Tetrahydrofolate + 2 NADP+ <=> Folate + 2 NADPH + 2 H+ (R00940, EC 1.5.1.3). Catalysed by dihydrofolate reductase: folA.
- Dihydrofolate <=> Folate. Dihydrofolate + NADP+ <=> Folate + NADPH + H+ (R02236, EC 1.5.1.3). Catalysed by dihydrofolate reductase: folA.
- P1,P4-Bis(5'-adenosyl)tetraphosphate <=> ADP. P1,P4-Bis(5'-adenosyl)tetraphosphate + H2O <=> 2 ADP (R00125, EC 3.6.1.41). Catalysed by bis(5'-nucleosyl)-tetraphosphatase (symmetrical): apaH (AsACE_CH00607).
- Adenosine <=> Adenine. Adenosine + Orthophosphate <=> Adenine + alpha-D-Ribose 1-phosphate (R01561, EC 2.4.2.1). Catalysed by purine/pyrimidine-nucleoside phosphorylase: AsACE_CH02648, AsACE_CH02746.
- AMP <=> Adenine. AMP + Diphosphate <=> Adenine + 5-Phospho-alpha-D-ribose 1-diphosphate (R00190, EC 2.4.2.7). Catalysed by adenine phosphoribosyltransferase: apt (AsACE_CH00801).
- ATP <=> AMP. ATP + H2O <=> AMP + Diphosphate (R00087, EC 3.6.1.9). Catalysed by nucleoside triphosphate diphosphatase: mazG.
- dADP <=> dAMP. ATP + dAMP <=> ADP + dADP (R01547, EC 2.7.4.3). Catalysed by adenylate kinase: adk.
- dAMP <=> Deoxyadenosine. dAMP + H2O <=> Deoxyadenosine + Orthophosphate (R02088, EC 3.1.3.5). Catalysed by 5'/3'-nucleotidase: surE.
- Methanesulfonic acid <=> Sulfite. Methanesulfonic acid + Reduced FMN + Oxygen <=> FMN + Sulfite + H2O + Formaldehyde (R10206, EC 1.14.14.34, 1.14.14.5). Catalysed by alkanesulfonate monooxygenase: ssuD (AsACE_CH00038).
- Cob(I)yrinate a,c diamide <=> Adenosyl cobyrinate a,c diamide. Cob(I)yrinate a,c diamide + ATP <=> Adenosyl cobyrinate a,c diamide + Triphosphate (R05220, EC 2.5.1.17). Catalysed by cob(I)alamin adenosyltransferase: AsACE_CH02301.
- 1-(5'-Phosphoribosyl)-5-amino-4-imidazolecarboxamide <=> 5-Amino-4-imidazolecarboxyamide. 1-(5'-Phosphoribosyl)-5-amino-4-imidazolecarboxamide + Diphosphate <=> 5-Amino-4-imidazolecarboxyamide + 5-Phospho-alpha-D-ribose 1-diphosphate (R04378, EC 2.4.2.7). Catalysed by adenine phosphoribosyltransferase: apt.
- IMP <=> Hypoxanthine. IMP + Diphosphate <=> Hypoxanthine + 5-Phospho-alpha-D-ribose 1-diphosphate (R01132, EC 2.4.2.8). Catalysed by hypoxanthine phosphoribosyltransferase: hpt.
- Dimethylallyl diphosphate <=> tRNA containing 6-isopentenyladenosine. Dimethylallyl diphosphate + tRNA adenine <=> Diphosphate + tRNA containing 6-isopentenyladenosine (R01122, EC 2.5.1.75). Catalysed by tRNA dimethylallyltransferase: miaA (AsACE_CH01736).
- D-Fructose 1-phosphate <=> D-Fructose 1,6-bisphosphate. ATP + D-Fructose 1-phosphate <=> ADP + D-Fructose 1,6-bisphosphate (R13203, EC 2.7.1.56). Catalysed by 1-phosphofructokinase: fruK (AsACE_p100030).
- D-Fructose <=> D-Fructose 1-phosphate. Protein N(pi)-phospho-L-histidine + D-Fructose <=> Protein histidine + D-Fructose 1-phosphate (R03232, EC 2.7.1.202). Catalysed by fructose PTS system EIIBC or EIIC component: fruA (AsACE_p100031).
- CTP <=> CMP. CTP + H2O <=> CMP + Diphosphate (R00515, EC 3.6.1.9, 3.6.1.-). Catalysed by nucleoside triphosphate diphosphatase: mazG; nucleoside triphosphate pyrophosphatase: AsACE_CH00749.
- CMP <=> Cytidine. CMP + H2O <=> Cytidine + Orthophosphate (R00511, EC 3.1.3.5). Catalysed by 5'/3'-nucleotidase: surE.
- Cytidine <=> Cytosine. Cytidine + Orthophosphate <=> Cytosine + alpha-D-Ribose 1-phosphate (R02296, EC 2.4.2.2). Catalysed by purine/pyrimidine-nucleoside phosphorylase: AsACE_CH02648, AsACE_CH02746.
- CDP <=> CMP. ATP + CMP <=> ADP + CDP (R00512, EC 2.7.4.25). Catalysed by CMP/dCMP kinase: cmk (AsACE_CH01709).
- dCTP <=> dUTP. dCTP + H2O <=> dUTP + Ammonia (R02325, EC 3.5.4.13). Catalysed by dCTP deaminase: dcd (AsACE_CH02155).
- dUDP <=> dUMP. ATP + dUMP <=> ADP + dUDP (R02098, EC 2.7.4.9). Catalysed by dTMP kinase: tmk.
- L-Serine <=> 5,10-Methylenetetrahydromethanopterin. L-Serine + 5,6,7,8-Tetrahydromethanopterin <=> 5,10-Methylenetetrahydromethanopterin + Glycine + H2O (R09099, EC 2.1.2.1). Catalysed by glycine hydroxymethyltransferase: glyA.
- N-Acetyl-D-glucosamine <=> N-Acetyl-alpha-D-glucosamine 1-phosphate. N-Acetyl-D-glucosamine + ATP <=> N-Acetyl-alpha-D-glucosamine 1-phosphate + ADP (R08968, EC 2.7.1.162, 2.7.1.-). Catalysed by N-acetylmuramate 1-kinase: AsACE_CH01732.
- Chitobiose <=> N-Acetyl-D-glucosamine. Chitobiose + H2O <=> 2 N-Acetyl-D-glucosamine (R00022, EC 3.2.1.52). Catalysed by beta-N-acetylhexosaminidase: nagZ (AsACE_CH00448).
- Uroporphyrinogen I <=> Coproporphyrinogen I. Uroporphyrinogen I <=> Coproporphyrinogen I + 4 CO2 (R04972, EC 4.1.1.37). Catalysed by uroporphyrinogen decarboxylase: hemE.
- Heme <=> Heme O. Heme + H2O + trans,trans-Farnesyl diphosphate <=> Heme O + Diphosphate (R07411, EC 2.5.1.141). Catalysed by heme o synthase: cyoE (AsACE_CH01655).
- Hydroxyproline <=> L-1-Pyrroline-3-hydroxy-5-carboxylate. Hydroxyproline + NAD+ <=> L-1-Pyrroline-3-hydroxy-5-carboxylate + NADH + H+ (R03291, EC 1.5.1.2). Catalysed by pyrroline-5-carboxylate reductase: proC.
- Hydroxyproline <=> L-1-Pyrroline-3-hydroxy-5-carboxylate. Hydroxyproline + NADP+ <=> L-1-Pyrroline-3-hydroxy-5-carboxylate + NADPH + H+ (R03293, EC 1.5.1.2). Catalysed by pyrroline-5-carboxylate reductase: proC.
- alpha-D-Ribose 1-phosphate <=> D-Ribose 5-phosphate (R01057, EC 5.4.2.2). Catalysed by phosphomannomutase / phosphoglucomutase: AsACE_CH00687.
- UMP <=> UTP. UTP + H2O <=> UMP + Diphosphate (R00662, EC 3.6.1.9, 3.6.1.-). Catalysed by nucleoside triphosphate diphosphatase: mazG; nucleoside triphosphate pyrophosphatase: AsACE_CH00749.
- UMP <=> Uridine. UMP + H2O <=> Uridine + Orthophosphate (R00963, EC 3.1.3.5). Catalysed by 5'/3'-nucleotidase: surE.
- UMP <=> Uracil. UMP + Diphosphate <=> Uracil + 5-Phospho-alpha-D-ribose 1-diphosphate (R00966, EC 2.4.2.9). Catalysed by uracil phosphoribosyltransferase: upp (AsACE_CH02182).
- Thiamin diphosphate <=> Thiamin monophosphate. Thiamin diphosphate + H2O <=> Thiamin monophosphate + Orthophosphate (R00615, EC 3.6.1.-). Catalysed by ribosome biogenesis GTPase / thiamine phosphate phosphatase: rsgA.
- Thiamin diphosphate <=> Thiamin triphosphate. Thiamin diphosphate + ADP <=> Thiamin triphosphate + AMP (R11319, EC 2.7.4.3). Catalysed by adenylate kinase: adk.
- Inositol 1-phosphate <=> myo-Inositol. Inositol 1-phosphate + H2O <=> myo-Inositol + Orthophosphate (R01185, EC 3.1.3.25). Catalysed by myo-inositol-1(or 4)-monophosphatase: suhB.
- 2-Polyprenyl-6-methoxyphenol <=> 2-Polyprenyl-6-methoxy-1,4-benzoquinone. 2-Polyprenyl-6-methoxyphenol + Oxygen <=> 2-Polyprenyl-6-methoxy-1,4-benzoquinone + H2O (R08773, EC 1.14.13.-). Catalysed by 2-octaprenyl-6-methoxyphenol hydroxylase: AsACE_CH00884.
- 2-Polyprenyl-6-methoxy-1,4-benzoquinone <=> 2-Polyprenyl-3-methyl-6-methoxy-1,4-benzoquinone. 2-Polyprenyl-6-methoxy-1,4-benzoquinone + S-Adenosyl-L-methionine <=> 2-Polyprenyl-3-methyl-6-methoxy-1,4-benzoquinone + S-Adenosyl-L-homocysteine (R08774). Catalysed by demethylmenaquinone methyltransferase / 2-methoxy-6-polyprenyl-1,4-benzoquinol methylase: AsACE_CH00278.
- Links Ubiquinol and Ubiquinone. 2 Ubiquinol + Oxygen + 4 H+ <=> 2 Ubiquinone + 2 H2O + 4 H+ (R11325, EC 7.1.1.7). Catalysed by cytochrome bd ubiquinol oxidase subunit I: AsACE_CH00735, cydA (AsACE_CH01591); cytochrome bd ubiquinol oxidase subunit II: AsACE_CH00736, cydB (AsACE_CH01592).
- Links Ubiquinol and Ubiquinone. 2 Ubiquinol + Oxygen + 8 H+ <=> 2 Ubiquinone + 2 H2O + 8 H+ (R11335, EC 7.1.1.3). Catalysed by cytochrome o ubiquinol oxidase subunit II: cyoA (AsACE_CH01651); cytochrome o ubiquinol oxidase subunit I: cyoB (AsACE_CH01652).
- meso-2,6-Diaminoheptanedioate <=> UDP-N-acetylmuramoyl-L-alanyl-gamma-D-glutamyl-meso-2,6-diaminopimelate. ATP + UDP-N-acetylmuramoyl-L-alanyl-D-glutamate + meso-2,6-Diaminoheptanedioate <=> ADP + Orthophosphate + UDP-N-acetylmuramoyl-L-alanyl-gamma-D-glutamyl-meso-2,6-diaminopimelate (R02788, EC 6.3.2.13). Catalysed by UDP-N-acetylmuramoyl-L-alanyl-D-glutamate--2,6-diaminopimelate ligase: murE (AsACE_CH02607).
- UDP-N-acetylmuramoyl-L-alanyl-gamma-D-glutamyl-meso-2,6-diaminopimelate <=> UDP-N-acetylmuramoyl-L-alanyl-D-glutamyl-6-carboxy-L-lysyl-D-alanyl-D-alanine. ATP + UDP-N-acetylmuramoyl-L-alanyl-gamma-D-glutamyl-meso-2,6-diaminopimelate + D-Alanyl-D-alanine <=> ADP + Orthophosphate + UDP-N-acetylmuramoyl-L-alanyl-D-glutamyl-6-carboxy-L-lysyl-D-alanyl-D-alanine (R04617, EC 6.3.2.10). Catalysed by UDP-N-acetylmuramoyl-tripeptide--D-alanyl-D-alanine ligase: murF (AsACE_CH02606).
- UDP-N-acetylmuramoyl-L-alanyl-D-glutamyl-6-carboxy-L-lysyl-D-alanyl-D-alanine <=> Undecaprenyl-diphospho-N-acetylmuramoyl-L-alanyl-D-glutamyl-meso-2,6-diaminopimeloyl-D-alanyl-D-alanine. UDP-N-acetylmuramoyl-L-alanyl-D-glutamyl-6-carboxy-L-lysyl-D-alanyl-D-alanine + di-trans,poly-cis-Undecaprenyl phosphate <=> UMP + Undecaprenyl-diphospho-N-acetylmuramoyl-L-alanyl-D-glutamyl-meso-2,6-diaminopimeloyl-D-alanyl-D-alanine (R05630, EC 2.7.8.13). Catalysed by phospho-N-acetylmuramoyl-pentapeptide-transferase: mraY (AsACE_CH02605).
- Undecaprenyl-diphospho-N-acetylmuramoyl-L-alanyl-D-glutamyl-meso-2,6-diaminopimeloyl-D-alanyl-D-alanine <=> Undecaprenyl-diphospho-N-acetylmuramoyl-(N-acetylglucosamine)-L-alanyl-D-glutamyl-meso-2,6-diaminopimeloyl-D-alanyl-D-alanine. Undecaprenyl-diphospho-N-acetylmuramoyl-L-alanyl-D-glutamyl-meso-2,6-diaminopimeloyl-D-alanyl-D-alanine + UDP-N-acetyl-alpha-D-glucosamine <=> Undecaprenyl-diphospho-N-acetylmuramoyl-(N-acetylglucosamine)-L-alanyl-D-glutamyl-meso-2,6-diaminopimeloyl-D-alanyl-D-alanine + UDP (R05032, EC 2.4.1.227). Catalysed by UDP-N-acetylglucosamine--N-acetylmuramyl-(pentapeptide) pyrophosphoryl-undecaprenol N-acetylglucosamine transferase: murG (AsACE_CH00130).
- UDP-glucose <=> D-Glucose 1-phosphate. UDP-glucose + H2O <=> UMP + D-Glucose 1-phosphate (R00287, EC 3.6.1.9). Catalysed by nucleoside triphosphate diphosphatase: mazG.
- UDP-glucose <=> alpha,alpha'-Trehalose 6-phosphate. UDP-glucose + alpha-D-Glucose 6-phosphate <=> UDP + alpha,alpha'-Trehalose 6-phosphate (R02737, EC 2.4.1.15). Catalysed by trehalose 6-phosphate synthase: otsA (AsACE_CH01388).
- alpha,alpha'-Trehalose 6-phosphate <=> alpha,alpha-Trehalose. alpha,alpha'-Trehalose 6-phosphate + H2O <=> alpha,alpha-Trehalose + Orthophosphate (R02778, EC 3.1.3.12). Catalysed by trehalose 6-phosphate phosphatase: AsACE_CH01387.
- D-Glucuronolactone <=> D-Glucarate. D-Glucuronolactone + NAD+ + 2 H2O <=> D-Glucarate + NADH + H+ (R02957, EC 1.2.1.3). Catalysed by aldehyde dehydrogenase (NAD+): AsACE_CH01698.
- O-Succinyl-L-homoserine <=> L-Homocysteine. O-Succinyl-L-homoserine + Hydrogen sulfide <=> L-Homocysteine + Succinate (R01288, EC 2.5.1.-). Catalysed by O-succinylhomoserine sulfhydrylase: metZ (AsACE_CH01584).
- Toluate <=> cis-1,2-Dihydroxy-4-methylcyclohexa-3,5-diene-1-carboxylate. Toluate + Oxygen + NADPH + H+ <=> cis-1,2-Dihydroxy-4-methylcyclohexa-3,5-diene-1-carboxylate + NADP+ (R05291, EC 1.14.12.-). Catalysed by benzoate/toluate 1,2-dioxygenase subunit alpha: benA; benzoate/toluate 1,2-dioxygenase subunit beta: benB; benzoate/toluate 1,2-dioxygenase reductase component: benC.
- cis-1,2-Dihydroxy-4-methylcyclohexa-3,5-diene-1-carboxylate <=> 4-Methylcatechol. cis-1,2-Dihydroxy-4-methylcyclohexa-3,5-diene-1-carboxylate + NADP+ <=> 4-Methylcatechol + CO2 + NADPH + H+ (R05293, EC 1.3.1.67). Catalysed by dihydroxycyclohexadiene carboxylate dehydrogenase: benD.
- Indole-3-acetaldehyde <=> Indole-3-acetate. Indole-3-acetaldehyde + NAD+ + H2O <=> Indole-3-acetate + NADH + H+ (R02678, EC 1.2.1.3). Catalysed by aldehyde dehydrogenase (NAD+): AsACE_CH01698.
- (Indol-3-yl)acetamide <=> Indole-3-acetate. (Indol-3-yl)acetamide + H2O <=> Indole-3-acetate + Ammonia (R03096, EC 3.5.1.4). Catalysed by amidase: amiE.
